BPE_RA8 (Devlin-Moyer/macaw): sucrose biosynthesis I (from photosynthesis)
Organism: an organism or community that the file does not name
4 reactions and 5 genes.

1. phosphoglycerate kinase;3-phosphoglycerate kinase, EC 2.7.2.3
   ATP + 3-phospho-D-glycerate ⇌ ADP + 3-phospho-D-glyceroyl-phosphate  (system)
   Genes: BP0801 or BP1001

2. glyceraldehyde-3-phosphate dehydrogenase;glyceraldehyde 3-phosphate dehydrogenase;NAD+-dependent glyceraldehyde-3-phosphate dehydrogenase;NAD-dependent glyceraldehyde-3-phosphate dehydrogenase, EC 1.2.1.12
   D-glyceraldehyde 3-phosphate + NAD+ + phosphate ⇌ 3-phospho-D-glyceroyl-phosphate + NADH + H+  (system)
   Genes: BP1000

3. phosphoglucose isomerase;glucose-6-phosphate isomerase;Glucose-6-phosphate isomerase;glucose 6-phosphate isomerase;phosphohexose isomerase, EC 5.3.1.9
   D-glucose-6-phosphate ⇌ beta-D-fructofuranose 6-phosphate  (system)
   Genes: BP3142

4. fructose 1,6-bisphosphatase;fructose-1,6-bisphosphatase;fructose-1,6-biphosphate phosphatase, EC 3.1.3.11
   fructose 1,6-bisphosphate + H2O → beta-D-fructofuranose 6-phosphate + phosphate  (system)
   Genes: BP0868

Genes: BP0801, BP1001, BP3142, BP0868, BP1000